One subsystem of EMBL GEMs Clostridium sulfidigenes 113A, a genome-scale metabolic model of Clostridium sulfidigenes 113A: 10 reactions and 5 genes.
The model file names no subsystems; reactions are grouped by the subsystem or pathway that their identifiers have in BiGG, VMH, KEGG or MetaCyc, so a group may be only a fragment of its pathway.

1. Murein D,D-carboxypeptidase (murein5p3p) (periplasm), EC 3.4.16.4
   H2O + Two linked disacharide pentapeptide and tripeptide murein units (uncrosslinked, middle of chain) => D-Alanine + Two linked disacharide tetrapeptide and tripeptide murein units (uncrosslinked, middle of chain)  (periplasm)
   Genes: WP_035129405.1

2. Murein polymerizing transglycosylase
   2 Undecaprenyl-diphospho-N-acetylmuramoyl-(N-acetylglucosamine)-L-ala-D-glu-meso-2,6-diaminopimeloyl-D-ala-D-ala [cytosol] => 2 H+ [cytosol] + 2 Undecaprenyl diphosphate [cytosol] + Two linked disacharide pentapeptide murein units (uncrosslinked, middle of chain) [periplasm]
   Genes: WP_035129287.1 or WP_084178083.1

3. Murein crosslinking transpeptidase 1A:(A2pm->D-ala) (periplasm)
   Two linked disacharide pentapeptide murein units (uncrosslinked, middle of chain) => D-Alanine + Two disacharide linked murein units, pentapeptide crosslinked tetrapeptide (A2pm->D-ala) (middle of chain)  (periplasm)
   Genes: WP_035132160.1 or WP_035134714.1 or WP_084178083.1

4. Murein D,D-carboxypeptidase (murein5px4p) (periplasm), EC 3.4.16.4
   H2O + Two disacharide linked murein units, pentapeptide crosslinked tetrapeptide (A2pm->D-ala) (middle of chain) => D-Alanine + Two disacharide linked murein units, tetrapeptide corsslinked tetrapeptide (A2pm->D-ala) (middle of chain)  (periplasm)
   Genes: WP_035129405.1

5. Murein crosslinking transpeptidase 1B:(A2pm->A2pm) (periplasm)
   Two linked disacharide pentapeptide murein units (uncrosslinked, middle of chain) => D-Alanyl-D-alanine + Two disacharide linked murein units, pentapeptide corsslinked tripeptide (A2pm->A2pm) (middle of chain)  (periplasm)
   Genes: WP_035132160.1 or WP_084178083.1

6. Murein D,D-carboxypeptidase (murein5p5p) (periplasm), EC 3.4.16.4
   H2O + Two linked disacharide pentapeptide murein units (uncrosslinked, middle of chain) => D-Alanine + Two linked disacharide pentapeptide and tetrapeptide murein units (uncrosslinked, middle of chain)  (periplasm)
   Genes: WP_035129405.1

7. Murein D,D-carboxypeptidase (murein5p4p) (periplasm), EC 3.4.16.4
   H2O + Two linked disacharide pentapeptide and tetrapeptide murein units (uncrosslinked, middle of chain) => D-Alanine + Two linked disacharide tetrapeptide murein units (uncrosslinked, middle of chain)  (periplasm)
   Genes: WP_035129405.1

8. Murein polymerizing transglycosylase 2 (three linked units)
   Undecaprenyl-diphospho-N-acetylmuramoyl-(N-acetylglucosamine)-L-ala-D-glu-meso-2,6-diaminopimeloyl-D-ala-D-ala [cytosol] + Two linked disacharide pentapeptide murein units (uncrosslinked, middle of chain) [periplasm] => H+ [cytosol] + Undecaprenyl diphosphate [cytosol] + Three linked disacharide pentapeptide murein units (uncrosslinked, middle of chain) [periplasm]
   Genes: WP_084178083.1

9. Murein crosslinking transpeptidase 1A:(A2pm->D-ala) (periplasm)
   Three linked disacharide pentapeptide murein units (uncrosslinked, middle of chain) => 2 D-Alanine + Three disacharide linked murein units (pentapeptide crosslinked tetrapeptide (A2pm->D-ala) tetrapeptide corsslinked tetrapeptide (A2pm->D-ala)) (middle of chain)  (periplasm)
   Genes: WP_035132160.1 or WP_035134714.1 or WP_084178083.1

10. Murein D,D-carboxypeptidase (murein5px4px4p) (periplasm), EC 3.4.16.4
   H2O + Three disacharide linked murein units (pentapeptide crosslinked tetrapeptide (A2pm->D-ala) tetrapeptide corsslinked tetrapeptide (A2pm->D-ala)) (middle of chain) => D-Alanine + Three disacharide linked murein units (tetrapeptide crosslinked tetrapeptide (A2pm->D-ala) & tetrapeptide corsslinked tetrapeptide (A2pm->D-ala)) (middle of chain)  (periplasm)
   Genes: WP_035129405.1

Subsystem: Murein Biosynthesis